Phosphatidylcholine Biosynthesis PC(18:0/18:0) (SMP0080565, PW081581)

Organism: Bos taurus
Category: Metabolite Pathway / Metabolic
Propagated by homology from SMP0014366

Reactions and transport:
1. Ethanolamine + Adenosine triphosphate => Adenosine diphosphate + Hydrogen Ion + O-Phosphoethanolamine; catalyst: Choline kinase alpha (CHKA); EC 2.7.1.82
2. Cytidine triphosphate + O-Phosphoethanolamine => CDP-Ethanolamine + Pyrophosphate; catalyst: Ethanolamine-phosphate cytidylyltransferase (PCYT2); EC 2.7.7.14
3. CDP-Ethanolamine + DG(18:0/18:0/0:0) => Cytidine monophosphate + PE(18:0/18:0); catalyst: Ethanolaminephosphotransferase 1 (SELENOI)
4. Transport: PE(18:0/18:0) [Endoplasmic Reticulum Membrane] => PE(18:0/18:0) [Mitochondrial membrane]
5. Transport: PE(18:0/18:0) [Mitochondrial Inner Membrane] => PE(18:0/18:0) [Mitochondrial membrane]
6. PE(18:0/18:0) + S-Adenosylmethionine => S-Adenosylhomocysteine + PE-NMe(18:0/18:0); catalyst: Phosphatidylethanolamine N-methyltransferase (PEMT)
7. PE-NMe(18:0/18:0) + S-Adenosylmethionine => S-Adenosylhomocysteine + PE-NMe2(18:0/18:0); catalyst: Phosphatidylethanolamine N-methyltransferase (PEMT); EC 2.1.1.71
8. PE-NMe2(18:0/18:0) + S-Adenosylmethionine => S-Adenosylhomocysteine + PC(18:0/18:0); catalyst: Phosphatidylethanolamine N-methyltransferase (PEMT); EC 2.1.1.71
9. Transport: PC(18:0/18:0) [Endoplasmic Reticulum Membrane] => PC(18:0/18:0) [Mitochondrial membrane]
10. Choline + Adenosine triphosphate => Adenosine diphosphate + Phosphorylcholine; catalyst: Choline kinase alpha (CHKA)
11. Cytidine triphosphate + Phosphorylcholine => CDP-Choline + Pyrophosphate; catalyst: Ethanolamine-phosphate cytidylyltransferase (PCYT2); EC 2.7.7.15
12. DG(18:0/18:0/0:0) + CDP-Choline => Cytidine monophosphate + Hydrogen Ion + PC(18:0/18:0); catalyst: Ethanolaminephosphotransferase 1 (SELENOI)
13. PS(18:0/18:0) => PE(18:0/18:0) + Carbon dioxide; catalyst: Phosphatidylserine decarboxylase proenzyme, mitochondrial (PISD)

Proteins:
Phosphatidylethanolamine N-methyltransferase (PEMT, Q7YRH6); Phosphatidylserine decarboxylase proenzyme, mitochondrial (PISD, Q58DH2); Ethanolamine-phosphate cytidylyltransferase (PCYT2, Q5EA75); Choline kinase alpha (CHKA, F1MI39); Ethanolaminephosphotransferase 1 (SELENOI, Q17QM4)

Metabolites:
Adenosine diphosphate; Adenosine triphosphate; CDP-Choline; CDP-Ethanolamine; Carbon dioxide; Choline; Cytidine monophosphate; Cytidine triphosphate; DG(18:0/18:0/0:0); Ethanolamine; Hydrogen Ion; O-Phosphoethanolamine; PC(18:0/18:0); PE(18:0/18:0); PE-NMe(18:0/18:0); PE-NMe2(18:0/18:0); PS(18:0/18:0); Phosphorylcholine; Pyrophosphate; S-Adenosylhomocysteine; S-Adenosylmethionine

Description:
Phosphatidylcholines (PC) are a class of phospholipids that incorporate a phosphocholine headgroup into a diacylglycerol backbone. They are the most abundant phospholipid in eukaryotic cell membranes and has both structural and signalling roles. In eukaryotes, there exist two phosphatidylcholine biosynthesis pathways: the Kennedy pathway and the methylation pathway. The Kennedy pathway begins with the direct phosphorylation of free choline into phosphocholine followed by conversion into CDP-choline and subsequently phosphatidylcholine. It is the major synthesis route in animals. The methylation pathway involves the 3 successive methylations of phosphatidylethanolamine to form phosphatidylcholine. The first reaction of the Kennedy pathway involves the cytosol-localized enzyme choline/ethanolamine kinase catalyzing the conversion of choline into phosphocholine. Second, choline-phosphate cytidylyltransferase, localized to the endoplasmic reticulum membrane, catalyzes the conversion of phosphocholine to CDP-choline. Last, choline/ethanolaminephosphotransferase catalyzes phosphatidylcholine biosynthesis from CDP-choline. It requires either magnesium or manganese ions as cofactors. A parallel Kennedy pathway forms phosphatidylethanolamine from ethanolamine - the only difference being a different enzyme, ethanolamine-phosphate cytidylyltransferase, catalyzing the second step. Phosphatidylethanolamine is also synthesized from phosphatidylserine in the mitochondrial membrane by phosphatidylserine decarboxylase. Phosphatidylethanolamine funnels into the methylation pathway in which phosphatidylethanolamine N-methyltransferase (PEMT) then catalyzes three sequential N-methylation steps to convert phosphatidylethanolamine to phosphatidylcholine. PEMT uses S-adenosyl-L-methionine as a methyl donor.

References:
PMID 16305752, PMID 19393038, PMID 6859873